One subsystem of AGORA2 Helicobacter pylori HLJHP271, a genome-scale metabolic model of Helicobacter pylori HLJHP271, version 2.01: 18 reactions and 2 genes.
Reactions are grouped by the subsystem they have in other AGORA2 strains.

1. Hydrolysis of L-alanyl-L-aspartate, EC 3.4.11.23
   L-alanyl-L-aspartate + H2O <=> L-alanine + L-aspartate  (cytoplasm)
   Genes: B443_RS0107805 or B443_RS0102170
   MetaNetX MNXR63966

2. Hydrolysis of L-alanyl-L-glutamine, EC 3.4.11.23
   L-alanyl-L-glutamine + H2O <=> L-alanine + L-glutamine  (cytoplasm)
   Genes: B443_RS0107805 or B443_RS0102170
   MetaNetX MNXR63967

3. Hydrolysis of L-alanyl-L-glutamate, EC 3.4.11.23
   L-alanyl-L-glutamate + H2O <=> L-alanine + L-glutamate  (cytoplasm)
   Genes: B443_RS0107805 or B443_RS0102170
   MetaNetX MNXR46338

4. Hydrolysis of L-alanylglycine, EC 3.4.11.23
   L-alanylglycine + H2O <=> L-alanine + Glycine  (cytoplasm)
   Genes: B443_RS0107805 or B443_RS0102170
   MetaNetX MNXR63968

5. Hydrolysis of L-alanyl-L-histidine, EC 3.4.11.23
   L-alanyl-L-histidine + H2O <=> L-alanine + L-histidine  (cytoplasm)
   Genes: B443_RS0107805 or B443_RS0102170
   MetaNetX MNXR63969

6. Hydrolysis of L-alanyl-L-leucine, EC 3.4.11.23
   L-alanyl-L-leucine + H2O <=> L-alanine + L-leucine  (cytoplasm)
   Genes: B443_RS0107805 or B443_RS0102170
   MetaNetX MNXR14387

7. Hydrolysis of L-alanyl-L-threonine, EC 3.4.11.23
   L-alanyl-L-threonine + H2O <=> L-alanine + L-threonine  (cytoplasm)
   Genes: B443_RS0107805 or B443_RS0102170
   MetaNetX MNXR80879

8. Hydrolysis of L-methionyl-L-alanine, EC 3.4.11.23
   H2O + L-methionyl-L-alanine <=> L-alanine + L-methionine  (cytoplasm)
   Genes: B443_RS0107805 or B443_RS0102170
   MetaNetX MNXR80876

9. Hydrolysis of Glycyl-L-methionine, EC 3.4.11.23
   Glycyl-L-methionine + H2O <=> Glycine + L-methionine  (cytoplasm)
   Genes: B443_RS0107805 or B443_RS0102170
   MetaNetX MNXR63965

10. Hydrolysis of Glycyl-L-asparagine, EC 3.4.11.23
   Glycyl-L-asparagine + H2O <=> L-asparagine + Glycine  (cytoplasm)
   Genes: B443_RS0107805 or B443_RS0102170
   MetaNetX MNXR63971

11. Hydrolysis of Glycyl-L-aspartate, EC 3.4.11.23
   Glycyl-L-aspartate + H2O <=> L-aspartate + Glycine  (cytoplasm)
   Genes: B443_RS0107805 or B443_RS0102170
   MetaNetX MNXR63975

12. Hydrolysis of Glycyl-L-glutamine, EC 3.4.11.23
   Glycyl-L-glutamine + H2O <=> L-glutamine + Glycine  (cytoplasm)
   Genes: B443_RS0107805 or B443_RS0102170
   MetaNetX MNXR63972

13. Hydrolysis of Glycyl-L-glutamate, EC 3.4.11.23
   Glycyl-L-glutamate + H2O <=> L-glutamate + Glycine  (cytoplasm)
   Genes: B443_RS0107805 or B443_RS0102170
   MetaNetX MNXR63973

14. Hydrolysis of Glycylleucine, EC 3.4.11.2
   Glycylleucine + H2O <=> Glycine + L-leucine  (cytoplasm)
   Genes: B443_RS0107805 or B443_RS0102170
   MetaNetX MNXR100349

15. Hydrolysis of Glycylphenylalanine, EC 3.4.11.2
   Glycylphenylalanine + H2O <=> Glycine + L-phenylalanine  (cytoplasm)
   Genes: B443_RS0107805 or B443_RS0102170
   MetaNetX MNXR100357

16. Hydrolysis of Prolylglycine, EC 3.4.13.18
   Glycylproline + H2O <=> Glycine + L-proline  (cytoplasm)
   Genes: B443_RS0107805 or B443_RS0102170
   MetaNetX MNXR100360

17. Hydrolysis of Glycyl-L-tyrosine, EC 3.4.11.23
   Glycyl-L-tyrosine + H2O <=> Glycine + L-tyrosine  (cytoplasm)
   Genes: B443_RS0107805 or B443_RS0102170
   MetaNetX MNXR29607

18. Gly-Cys aminopeptidase
   Gly-Cys + H2O => L-cysteine + Glycine  (cytoplasm)
   Genes: B443_RS0107805 or B443_RS0102170
   MetaNetX MNXR29604

Genes: B443_RS0107805, B443_RS0102170

Subsystem: Peptide metabolism